One subsystem of Roseibacterium-elongatum (paromita98/RECONSTRUCTION-OF-GENOME-SCALE-METABOLIC-MODEL), a genome-scale metabolic model of Roseicyclus elongatus: 5 reactions and 2 genes.

1. 3-cis-Dodecenoyl-CoA delta3-cis-delta2-trans-isomerase, EC 5.3.3.8
   (3Z)-Dodecenoyl-CoA <=> H+ + (2E)-Dodecenoyl-CoA  (cytosol)
   Genes: NZ_CP004372_1_2295820_2297709 or NZ_CP004372_1_3503042_3505219

2. cis,cis-3,6-Dodecadienoyl-CoA delta3-cis-delta2-trans-isomerase, EC 5.3.3.8
   cis,cis-3,6-Dodecadienoyl-CoA <=> trans,cis-Lauro-2,6-dienoyl-CoA  (cytosol)
   Genes: NZ_CP004372_1_2295820_2297709 or NZ_CP004372_1_3503042_3505219

3. hexadecenoyl-coa cis-trans isomerization, EC 5.3.3.8
   Hexadecenoyl-CoA => H+ + (2E)-Hexadecenoyl-CoA  (cytosol)
   Genes: NZ_CP004372_1_2295820_2297709 or NZ_CP004372_1_3503042_3505219

4. Octadecenoyl-coa cis-trans isomerization, EC 5.3.3.8
   Octadecenoyl-CoA => (2E)-Octadecenoyl-CoA  (cytosol)
   Genes: NZ_CP004372_1_2295820_2297709 or NZ_CP004372_1_3503042_3505219

5. tetradecenoyl-coa cis-trans isomerization, EC 5.3.3.8
   Tetradecenoyl-CoA => H+ + (2E)-Tetradecenoyl-CoA  (cytosol)
   Genes: NZ_CP004372_1_2295820_2297709 or NZ_CP004372_1_3503042_3505219

Genes: NZ_CP004372_1_2295820_2297709, NZ_CP004372_1_3503042_3505219

Subsystem: oleate beta-oxidation (thioesterase-dependent, yeast)